One subsystem of Gut microbiome atlas model msp_0659, a genome-scale metabolic model of Caecibacter massiliensis == Megasphaera hexanoica (metagenomic species pangenome msp_0659): 11 reactions.
The model file names no subsystems; reactions are grouped by the subsystem or pathway that their identifiers have in BiGG, VMH, KEGG or MetaCyc, so a group may be only a fragment of its pathway.

1. Glycerol:NAD+ oxidoreductase, EC 1.1.1.6
   NADH + H+ + Glycerone -> NAD + Glycerol  (cytosol)

2. ATP:glycerol 3-phosphotransferase, EC 2.7.1.30
   ATP + Glycerol -> ADP + Glycerol-3-phosphate  (cytosol)

3. acyl-CoA:sn-glycerol-3-phosphate 1-O-acyltransferase, EC 2.3.1.15
   Glycerol-3-phosphate + Acyl-CoA -> CoA + 1-Acyl-sn-glycerol 3-phosphate  (cytosol)

4. 1-acylglycerol-3-phosphate O-acyltransferase, EC 2.3.1.51
   1-Acyl-sn-glycerol 3-phosphate + Acyl-CoA -> CoA + 1,2-diacyl-sn-glycerol 3-phosphate  (cytosol)

5. Glycerol:NAD+ oxidoreductase, EC 1.1.1.1, 1.1.1.2, 1.1.1.21, 1.1.1.72
   NADH + H+ + D-Glyceraldehyde -> NAD + Glycerol  (cytosol)

6. Glycerol:NADP+ oxidoreductase, EC 1.1.1.1, 1.1.1.2, 1.1.1.21, 1.1.1.72
   NADPH + H+ + D-Glyceraldehyde -> NADP + Glycerol  (cytosol)

7. D-Glyceraldehyde:NAD+ oxidoreductase, EC 1.2.1.3
   H2O + NAD + D-Glyceraldehyde -> NADH + 2 H+ + Glycerate  (cytosol)

8. propane-1,3-diol:NAD+ 1-oxidoreductase, EC 1.1.1.202
   NADH + H+ + 3-Hydroxypropanal -> NAD + 1,3-Propanediol  (cytosol)

9. ATP:1,2-diacylglycerol 3-phosphotransferase, EC 2.7.1.107
   ATP + 1,2-Diacyl-sn-glycerol -> ADP + 1,2-diacyl-sn-glycerol 3-phosphate  (cytosol)

10. UDPglucose:1,2-diacylglycerol 3-D-glucosyltransferase, EC 2.4.1.157
   UDP-glucose + 1,2-Diacyl-sn-glycerol <-> UDP + Glcbeta1->3acyl2Gro  (cytosol)

11. Diglucosyl diacylglycerol synthase, EC 2.4.1.-
   UDP-glucose + Glcbeta1->3acyl2Gro <-> UDP + Diglucosyl-diacylglycerol  (cytosol)

Subsystem: Glycerolipid metabolism